One subsystem of AGORA2 Escherichia coli DEC2A, a genome-scale metabolic model of Escherichia coli DEC2A, version 2.01: 4 reactions and 8 genes.

1. 3-Sulfoalanine Carboxy-Lyase, EC 4.1.1.15, 4.1.1.29
   L-cysteate(1-) + H+ -> CO2 + Taurine  (cytosol)
   Genes: WP_000978627.1 or WP_001295380.1

2. Taurine:2-oxoglutarate aminotransferase
   2-Oxoglutarate + Taurine <-> L-glutamate + Sulfoacetaldehyde  (cytosol)
   Genes: WP_000612044.1

3. L-arginine:taurine amidinotransferase
   L-arginine + Taurine <-> Ornithine + Taurocyamine  (cytosol)
   Genes: BD68_RS09325 or BD68_RS01905 or BD68_RS21325 or BD68_RS17365

4. Hypotaurine:NAD+ Oxidoreductase
   H2O + Hypotaurine + NAD+ <-> H+ + NADH + Taurine  (cytosol)
   Genes: WP_000160793.1

Genes: WP_000978627.1, WP_001295380.1, WP_000612044.1, BD68_RS09325, BD68_RS01905, BD68_RS21325, BD68_RS17365, WP_000160793.1

Subsystem: Taurine and hypotaurine metabolism